Cardiolipin Biosynthesis CL(a-13:0/i-14:0/i-14:0/20:0) (PW398242)

Organism: Homo sapiens
Category: Metabolic

Summary:
Cardiolipin (CL) is an important component of the inner mitochondrial membrane where it constitutes about 20% of the total lipid composition. It is essential for the optimal function of numerous enzymes that are involved in mitochondrial energy metabolism (Wikipedia). Cardiolipin biosynthesis occurs mainly in the mitochondria, but there also exists an alternative synthesis route for CDP-diacylglycerol that takes place in the endoplasmic reticulum. This second route may supplement this pathway. All membrane-localized enzymes are coloured dark green in the image. First, dihydroxyacetone phosphate (or glycerone phosphate) from glycolysis is used by the cytosolic enzyme glycerol-3-phosphate dehydrogenase [NAD(+)] to synthesize sn-glycerol 3-phosphate. Second, the mitochondrial outer membrane enzyme glycerol-3-phosphate acyltransferase esterifies an acyl-group to the sn-1 position of sn-glycerol 3-phosphate to form 1-acyl-sn-glycerol 3-phosphate (lysophosphatidic acid or LPA). Third, the enzyme 1-acyl-sn-glycerol-3-phosphate acyltransferase converts LPA into phosphatidic acid (PA or 1,2-diacyl-sn-glycerol 3-phosphate) by esterifying an acyl-group to the sn-2 position of the glycerol backbone. PA is then transferred to the inner mitochondrial membrane to continue cardiolipin synthesis. Fourth, magnesium-dependent phosphatidate cytidylyltransferase catalyzes the conversion of PA into CDP-diacylglycerol. Fifth, CDP-diacylglycerol--glycerol-3-phosphate 3-phosphatidyltransferase synthesizes phosphatidylglycerophosphate (PGP). Sixth, phosphatidylglycerophosphatase and protein-tyrosine phosphatase dephosphorylates PGP to form phosphatidylglycerol (PG). Last, cardiolipin synthase catalyzes the synthesis of cardiolipin by transferring a phosphatidyl group from a second CDP-diacylglycerol to PG. It requires a divalent metal cation cofactor.

Reactions among these elements:
1. Dihydroxyacetone phosphate + NADH => Glycerol 3-phosphate + NAD; catalysed by Glycerol-3-phosphate dehydrogenase [NAD(+)], cytoplasmic (GPD1)
2. Anteisotridecanoyl-CoA + Glycerol 3-phosphate => Coenzyme A + LysoPA(a-13:0/0:0); catalysed by Glycerol-3-phosphate acyltransferase (GPAM)
3. LysoPA(a-13:0/0:0) + Isotetradecanoyl-CoA => PA(a-13:0/i-14:0) + Coenzyme A; catalysed by 1-Acyl-sn-glycerol-3-phosphate acyltransferase epsilon (AGPAT5)
4. Cytidine triphosphate + PA(a-13:0/i-14:0) => Pyrophosphate + CDP-DG(a-13:0/i-14:0); catalysed by Phosphatidate cytidylyltransferase 2 (CDS2)
5. CDP-DG(a-13:0/i-14:0) + Glycerol 3-phosphate => PGP(a-13:0/i-14:0) + Cytidine monophosphate; catalysed by CDP-diacylglycerol--glycerol-3-phosphate 3-phosphatidyltransferase, mitochondrial (PGS1)

Proteins:
Glycerol-3-phosphate dehydrogenase [NAD(+)], cytoplasmic (GPD1, P21695); 1-Acyl-sn-glycerol-3-phosphate acyltransferase epsilon (AGPAT5, Q9NUQ2); Phosphatidate cytidylyltransferase 2 (CDS2, O95674); CDP-diacylglycerol--glycerol-3-phosphate 3-phosphatidyltransferase, mitochondrial (PGS1, Q32NB8); Phosphatidylglycerophosphatase and protein-tyrosine phosphatase 1 (PTPMT1, Q8WUK0); Cardiolipin synthase (CRLS1, Q9UJA2); Glycerol-3-phosphate acyltransferase

Genes in the diagram:
GPAM

Metabolites:
Anteisotridecanoyl-CoA; CDP-DG(a-13:0/i-14:0); Coenzyme A; Cytidine monophosphate; Cytidine triphosphate; Dihydroxyacetone phosphate; Glycerol 3-phosphate; Hydrogen Ion; Isotetradecanoyl-CoA; LysoPA(a-13:0/0:0); NAD; NADH; PA(a-13:0/i-14:0); PG(16:0/16:0); PGP(a-13:0/i-14:0); Phosphate; Pyrophosphate; Water

References:
PMID 16678169, PMID 21173190, PMID 22409430, PMID 18238778